# Microbial metabolism in diverse environments - Bradyrhizobium betae (part 3 of 3)
KEGG pathway bbet01120
Organism: Bradyrhizobium betae (Prokaryotes > Bacteria > Alphaproteobacteria > Bradyrhizobium)
Genes are placed on KEGG's reference pathway by orthology. The organism may not use every step.

[Further reactions]
- L-Homoserine <=> L-Aspartate 4-semialdehyde. L-Homoserine + NADP+ <=> L-Aspartate 4-semialdehyde + NADPH + H+ (R01775, EC 1.1.1.3). Catalysed by homoserine dehydrogenase: F8237_34225.
- L-Homoserine <=> O-Succinyl-L-homoserine. Succinyl-CoA + L-Homoserine <=> CoA + O-Succinyl-L-homoserine (R01777, EC 2.3.1.46). Catalysed by homoserine O-acetyltransferase/O-succinyltransferase: F8237_11325, F8237_19525, F8237_23305; homoserine O-succinyltransferase/O-acetyltransferase: F8237_17120.
- 3-Hydroxy-9,10-secoandrosta-1,3,5(10)-triene-9,17-dione <=> 3,4-Dihydroxy-9,10-secoandrosta-1,3,5(10)-triene-9,17-dione. 3-Hydroxy-9,10-secoandrosta-1,3,5(10)-triene-9,17-dione + Reduced FMN + Oxygen <=> 3,4-Dihydroxy-9,10-secoandrosta-1,3,5(10)-triene-9,17-dione + FMN + H2O (R09819, EC 1.14.14.12). Catalysed by 3-hydroxy-9,10-secoandrosta-1,3,5(10)-triene-9,17-dione monooxygenase: F8237_25970.
- 2-Dehydro-3-deoxy-L-rhamnonate <=> 2,4-Diketo-3-deoxy-L-fuconate. 2-Dehydro-3-deoxy-L-rhamnonate + NAD+ <=> 2,4-Diketo-3-deoxy-L-fuconate + NADH + H+ (R11339, EC 1.1.1.401). Catalysed by 2-dehydro-3-deoxy-L-rhamnonate dehydrogenase (NAD+): F8237_02255.
- 2,4-Diketo-3-deoxy-L-fuconate <=> (S)-Lactate. 2,4-Diketo-3-deoxy-L-fuconate + H2O <=> (S)-Lactate + Pyruvate (R10691, EC 3.7.1.26). Catalysed by 2,4-didehydro-3-deoxy-L-rhamnonate hydrolase: F8237_19380.
- D-Mannonate <=> D-Fructuronate. D-Mannonate + NAD+ <=> D-Fructuronate + NADH + H+ (R02454, EC 1.1.1.57). Catalysed by fructuronate reductase: F8237_22515.
- epsilon-Caprolactone <=> 6-Hydroxyhexanoic acid. epsilon-Caprolactone + H2O <=> 6-Hydroxyhexanoic acid (R03751, EC 3.1.1.17). Catalysed by gluconolactonase: F8237_05900, F8237_05940, F8237_23185, F8237_24535.
- N-Succinyl-LL-2,6-diaminoheptanedioate <=> LL-2,6-Diaminoheptanedioate. N-Succinyl-LL-2,6-diaminoheptanedioate + H2O <=> Succinate + LL-2,6-Diaminoheptanedioate (R02734, EC 3.5.1.18). Catalysed by succinyl-diaminopimelate desuccinylase: dapE (F8237_12470).
- LL-2,6-Diaminoheptanedioate <=> meso-2,6-Diaminoheptanedioate (R02735, EC 5.1.1.7). Catalysed by diaminopimelate epimerase: F8237_16200.
- meso-2,6-Diaminoheptanedioate <=> L-Lysine. meso-2,6-Diaminoheptanedioate <=> L-Lysine + CO2 (R00451, EC 4.1.1.20). Catalysed by diaminopimelate decarboxylase: lysA (F8237_11415).
- Vanillate <=> 3,4-Dihydroxybenzoate. Vanillate + Oxygen + NADH + H+ <=> 3,4-Dihydroxybenzoate + NAD+ + H2O + Formaldehyde (R05274, EC 1.14.13.82). Catalysed by vanillate monooxygenase: F8237_07970; vanillate monooxygenase ferredoxin subunit: F8237_07960.
- L-Fuculose 1-phosphate <=> (S)-Lactaldehyde + Glycerone phosphate. L-Fuculose 1-phosphate <=> Glycerone phosphate + (S)-Lactaldehyde (R02262, EC 4.1.2.17). Catalysed by L-fuculose-phosphate aldolase: F8237_25495.
- 2-Carboxy-2,5-dihydro-5-oxofuran-2-acetate <=> 3-Carboxy-cis,cis-muconate (R03307, EC 5.5.1.2). Catalysed by 3-carboxy-cis,cis-muconate cycloisomerase: F8237_19130, F8237_27975, F8237_35195.
- 2-Carboxy-2,5-dihydro-5-oxofuran-2-acetate <=> 2-Oxo-2,3-dihydrofuran-5-acetate. 2-Carboxy-2,5-dihydro-5-oxofuran-2-acetate <=> 2-Oxo-2,3-dihydrofuran-5-acetate + CO2 (R03470, EC 4.1.1.44). Catalysed by 4-carboxymuconolactone decarboxylase: F8237_06610, F8237_11405, F8237_13280, F8237_24895, F8237_24940, F8237_27965, F8237_29550.
- D-Allose 6-phosphate <=> D-Allulose 6-phosphate (R09030, EC 5.3.1.6). Catalysed by ribose 5-phosphate isomerase B: rpiB.
- Geranoyl-CoA <=> 3-(4-Methylpent-3-en-1-yl)pent-2-enedioyl-CoA. ATP + Geranoyl-CoA + HCO3- <=> ADP + Orthophosphate + 3-(4-Methylpent-3-en-1-yl)pent-2-enedioyl-CoA (R03494, EC 6.4.1.5). Catalysed by geranyl-CoA carboxylase alpha subunit: F8237_13440; geranyl-CoA carboxylase beta subunit: F8237_13445.
- 3-Hydroxy-3-(4-methylpent-3-en-1-yl)glutaryl-CoA <=> 7-Methyl-3-oxo-6-octenoyl-CoA. 3-Hydroxy-3-(4-methylpent-3-en-1-yl)glutaryl-CoA <=> 7-Methyl-3-oxo-6-octenoyl-CoA + Acetate (R08090, EC 4.1.3.4). Catalysed by hydroxymethylglutaryl-CoA lyase: F8237_33850.
- 7-Methyl-3-oxo-6-octenoyl-CoA <=> 5-Methylhex-4-enoyl-CoA + Acetyl-CoA. 7-Methyl-3-oxo-6-octenoyl-CoA + CoA <=> 5-Methylhex-4-enoyl-CoA + Acetyl-CoA (R08091, EC 2.3.1.16). Catalysed by acetyl-CoA acyltransferase: F8237_09635, F8237_11195, F8237_35130.
- (2E)-5-Methylhexa-2,4-dienoyl-CoA <=> 3-Hydroxy-5-methylhex-4-enoyl-CoA. (2E)-5-Methylhexa-2,4-dienoyl-CoA + H2O <=> 3-Hydroxy-5-methylhex-4-enoyl-CoA (R08093, EC 4.2.1.17). Catalysed by enoyl-CoA hydratase: F8237_04865; 3-hydroxyacyl-CoA dehydrogenase / enoyl-CoA hydratase / 3-hydroxybutyryl-CoA epimerase: F8237_07790, F8237_18785.
- 3-Hydroxy-5-methylhex-4-enoyl-CoA <=> 5-Methyl-3-oxo-4-hexenoyl-CoA. 3-Hydroxy-5-methylhex-4-enoyl-CoA + NAD+ <=> 5-Methyl-3-oxo-4-hexenoyl-CoA + NADH + H+ (R08094, EC 1.1.1.35). Catalysed by 3-hydroxyacyl-CoA dehydrogenase / enoyl-CoA hydratase / 3-hydroxybutyryl-CoA epimerase: F8237_07790, F8237_18785.
- 5-Methyl-3-oxo-4-hexenoyl-CoA <=> 3-Methylcrotonyl-CoA. 5-Methyl-3-oxo-4-hexenoyl-CoA + CoA <=> 3-Methylcrotonyl-CoA + Acetyl-CoA (R08095, EC 2.3.1.16). Catalysed by acetyl-CoA acyltransferase: F8237_09635, F8237_11195, F8237_35130.
- (S)-Mandelate <=> (R)-Mandelate (R03791, EC 5.1.2.2). Catalysed by mandelate racemase: F8237_10760.
- 4-Hydroxyphenylglyoxylate <=> 4-Hydroxybenzaldehyde. 4-Hydroxyphenylglyoxylate <=> 4-Hydroxybenzaldehyde + CO2 (R02672, EC 4.1.1.7). Catalysed by benzoylformate decarboxylase: F8237_09025, F8237_10665.
- (S)-4-Hydroxymandelate <=> (R)-4-Hydroxymandelate (R04161, EC 5.1.2.2). Catalysed by mandelate racemase: F8237_10760.
- 2-Chloromaleylacetate <=> 2-Maleylacetate. 2-Chloromaleylacetate + NADH <=> 2-Maleylacetate + NAD+ + Cl- (R05355, EC 1.3.1.32). Catalysed by maleylacetate reductase: F8237_03670, F8237_13405, F8237_35240.
- O-Phospho-L-serine <=> 3-Phosphonooxypyruvate. O-Phospho-L-serine + 2-Oxoglutarate <=> 3-Phosphonooxypyruvate + L-Glutamate (R04173, EC 2.6.1.52). Catalysed by phosphoserine aminotransferase: F8237_09650.
- 2,3,4,5-Tetrahydrodipicolinate <=> (2S,4S)-4-Hydroxy-2,3,4,5-tetrahydrodipicolinate. 2,3,4,5-Tetrahydrodipicolinate + NAD+ + H2O <=> (2S,4S)-4-Hydroxy-2,3,4,5-tetrahydrodipicolinate + NADH + H+ (R04198, EC 1.17.1.8). Catalysed by 4-hydroxy-tetrahydrodipicolinate reductase: F8237_15200.
- 2,3,4,5-Tetrahydrodipicolinate <=> (2S,4S)-4-Hydroxy-2,3,4,5-tetrahydrodipicolinate. 2,3,4,5-Tetrahydrodipicolinate + NADP+ + H2O <=> (2S,4S)-4-Hydroxy-2,3,4,5-tetrahydrodipicolinate + NADPH + H+ (R04199, EC 1.17.1.8). Catalysed by 4-hydroxy-tetrahydrodipicolinate reductase: F8237_15200.
- 3-Chloro-cis,cis-muconate <=> Protoanemonin. 3-Chloro-cis,cis-muconate <=> Protoanemonin + Hydrochloric acid + CO2 (R05390, EC 5.5.1.1). Catalysed by muconate cycloisomerase: F8237_12550, F8237_17720.
- Protoanemonin <=> cis-Acetylacrylate. Protoanemonin + H2O <=> cis-Acetylacrylate (R05510, EC 3.1.1.45). Catalysed by carboxymethylenebutenolidase: F8237_22490.
- 2-Pyrone-4,6-dicarboxylate <=> (1E)-4-Oxobut-1-ene-1,2,4-tricarboxylate. 2-Pyrone-4,6-dicarboxylate + H2O <=> (1E)-4-Oxobut-1-ene-1,2,4-tricarboxylate (R04277, EC 3.1.1.57). Catalysed by 2-pyrone-4,6-dicarboxylate lactonase: F8237_03010, F8237_03015, F8237_12095, F8237_35230.
- 2-Bromomaleylacetate <=> 2-Maleylacetate. 2-Bromomaleylacetate + NADH + H+ <=> 2-Maleylacetate + NAD+ + Bromide (R07781, EC 1.3.1.32). Catalysed by maleylacetate reductase: F8237_03670, F8237_13405, F8237_35240.
- 2,3,4,5-Tetrahydrodipicolinate <=> N-Succinyl-2-L-amino-6-oxoheptanedioate. Succinyl-CoA + 2,3,4,5-Tetrahydrodipicolinate + H2O <=> CoA + N-Succinyl-2-L-amino-6-oxoheptanedioate (R04365, EC 2.3.1.117). Catalysed by 2,3,4,5-tetrahydropyridine-2,6-dicarboxylate N-succinyltransferase: dapD (F8237_12455).
- N-Succinyl-LL-2,6-diaminoheptanedioate <=> N-Succinyl-2-L-amino-6-oxoheptanedioate. N-Succinyl-LL-2,6-diaminoheptanedioate + 2-Oxoglutarate <=> N-Succinyl-2-L-amino-6-oxoheptanedioate + L-Glutamate (R04475, EC 2.6.1.17). Catalysed by acetylornithine/N-succinyldiaminopimelate aminotransferase: F8237_12930, F8237_32435; N-succinyldiaminopimelate aminotransferase: F8237_03215.
- cis-4-Carboxymethylenebut-2-en-4-olide <=> 2-Maleylacetate. cis-4-Carboxymethylenebut-2-en-4-olide + H2O <=> 2-Maleylacetate (R03893, EC 3.1.1.45). Catalysed by carboxymethylenebutenolidase: F8237_22490.
- 3-Sulfocatechol <=> 2-Hydroxymuconate. 3-Sulfocatechol + Oxygen + H2O <=> 2-Hydroxymuconate + Sulfite (R07795, EC 1.13.11.2). Catalysed by catechol 2,3-dioxygenase: F8237_09175, F8237_13285.
- Ethanol <=> Acetaldehyde. Ethanol + 2 Ferricytochrome c <=> 2 Ferrocytochrome c + Acetaldehyde + 2 H+ (R05198, EC 1.1.2.8). Catalysed by alcohol dehydrogenase (cytochrome c): F8237_25250.
- Parathion <=> Paraoxon. Parathion + [Reduced NADPH---hemoprotein reductase] + Oxygen <=> Paraoxon + [Oxidized NADPH---hemoprotein reductase] + Sulfur + H2O (R05259, EC 1.14.14.1). Catalysed by cytochrome P450 / NADPH-cytochrome P450 reductase: F8237_05685.
- 2-Chloroethanol <=> Chloroacetaldehyde. 2-Chloroethanol + 2 Ferricytochrome c <=> Chloroacetaldehyde + 2 Ferrocytochrome c + 2 H+ (R05285, EC 1.1.2.8). Catalysed by alcohol dehydrogenase (cytochrome c): F8237_25250.
- Chloroacetaldehyde <=> Chloroacetic acid. Chloroacetaldehyde + NAD+ + H2O <=> Chloroacetic acid + NADH + H+ (R05286, EC 1.2.1.3). Catalysed by aldehyde dehydrogenase (NAD+): F8237_03385, F8237_05905, F8237_10680, F8237_17795.
- Chloroacetic acid <=> Glycolate. Chloroacetic acid + H2O <=> Glycolate + Hydrochloric acid (R05287, EC 3.8.1.2, 3.8.1.3). Catalysed by 2-haloacid dehalogenase: F8237_10490, F8237_34215; haloacetate dehalogenase: F8237_10210.
- 4-Methylmuconolactone <=> 3-Methyl-cis,cis-hexadienedioate (R05300, EC 5.5.1.1). Catalysed by muconate cycloisomerase: F8237_12550, F8237_17720.
- trans-3-Chloro-2-propene-1-ol <=> trans-3-Chloroallyl aldehyde. trans-3-Chloro-2-propene-1-ol + NAD+ <=> trans-3-Chloroallyl aldehyde + NADH + H+ (R05233, EC 1.1.1.1). Catalysed by S-(hydroxymethyl)glutathione dehydrogenase / alcohol dehydrogenase: F8237_19340, F8237_25280; alcohol dehydrogenase, propanol-preferring: F8237_01130, F8237_06075, F8237_26105, adhP.
- trans-3-Chloroallyl aldehyde <=> trans-3-Chloroacrylic acid. trans-3-Chloroallyl aldehyde + H2O <=> trans-3-Chloroacrylic acid + 2 H+ (R05237, EC 1.2.1.3). Catalysed by aldehyde dehydrogenase (NAD+): F8237_03385, F8237_05905, F8237_10680, F8237_17795.
- cis-3-Chloro-2-propene-1-ol <=> cis-3-Chloroallyl aldehyde. cis-3-Chloro-2-propene-1-ol + NAD+ <=> cis-3-Chloroallyl aldehyde + NADH + H+ (R05234, EC 1.1.1.1). Catalysed by S-(hydroxymethyl)glutathione dehydrogenase / alcohol dehydrogenase: F8237_19340, F8237_25280; alcohol dehydrogenase, propanol-preferring: F8237_01130, F8237_06075, F8237_26105, adhP.
- cis-3-Chloroallyl aldehyde <=> cis-3-Chloroacrylic acid. cis-3-Chloroallyl aldehyde + H2O <=> cis-3-Chloroacrylic acid + 2 H+ (R05238, EC 1.2.1.3). Catalysed by aldehyde dehydrogenase (NAD+): F8237_03385, F8237_05905, F8237_10680, F8237_17795.
- 2,4-Dichlorophenoxyacetate <=> 2,4-Dichlorophenol. 2,4-Dichlorophenoxyacetate + 2-Oxoglutarate + Oxygen <=> 2,4-Dichlorophenol + Glyoxylate + Succinate + CO2 (R05419, EC 1.14.11.-). Catalysed by 2,4-dichlorophenoxyacetate dioxygenase: F8237_20200.
- 3-Vinylcatechol <=> 2-Hydroxy-6-oxoocta-2,4,7-trienoate. 3-Vinylcatechol + Oxygen <=> 2-Hydroxy-6-oxoocta-2,4,7-trienoate (R05404, EC 1.13.11.2). Catalysed by catechol 2,3-dioxygenase: F8237_09175, F8237_13285.
- Styrene <=> (S)-2-Phenyloxirane. Styrene + FADH2 + Oxygen <=> (S)-2-Phenyloxirane + FAD + H2O (R05488, EC 1.14.14.11). Catalysed by styrene monooxygenase: F8237_12335; styrene monooxygenase reductase component: F8237_12330.
- Benzoylacetyl-CoA <=> Benzoyl-CoA. Benzoylacetyl-CoA + CoA <=> Benzoyl-CoA + Acetyl-CoA (R05506, EC 2.3.1.16). Catalysed by acetyl-CoA acyltransferase: F8237_09635, F8237_11195, F8237_35130.
- 3-(3-Hydroxyphenyl)propanoic acid <=> 3-(2,3-Dihydroxyphenyl)propanoate. 3-(3-Hydroxyphenyl)propanoic acid + Oxygen + NADH + H+ <=> 3-(2,3-Dihydroxyphenyl)propanoate + H2O + NAD+ (R06786, EC 1.14.13.127). Catalysed by 3-(3-hydroxy-phenyl)propionate hydroxylase: F8237_16855, F8237_29900.
- Phenylpropanoate <=> cis-3-(Carboxy-ethyl)-3,5-cyclo-hexadiene-1,2-diol. Phenylpropanoate + Oxygen + NADH + H+ <=> cis-3-(Carboxy-ethyl)-3,5-cyclo-hexadiene-1,2-diol + NAD+ (R06782, EC 1.14.12.19). Catalysed by 3-phenylpropionate/trans-cinnamate dioxygenase ferredoxin reductase component: F8237_05850.
- 4-Chlorophenoxyacetate <=> 4-Chlorophenol. 4-Chlorophenoxyacetate + 2-Oxoglutarate + Oxygen <=> 4-Chlorophenol + Glyoxylate + Succinate + CO2 (R05493, EC 1.14.11.-). Catalysed by 2,4-dichlorophenoxyacetate dioxygenase: F8237_20200.
- 4-Chlorocatechol <=> 3-Chloro-cis,cis-muconate. 4-Chlorocatechol + Oxygen <=> 3-Chloro-cis,cis-muconate (R04258, EC 1.13.11.1). Catalysed by catechol 1,2-dioxygenase: F8237_17730.
- 4-Chlorocatechol <=> 5-Chloro-2-hydroxymuconic semialdehyde. 4-Chlorocatechol + Oxygen <=> 5-Chloro-2-hydroxymuconic semialdehyde (R05406, EC 1.13.11.2). Catalysed by catechol 2,3-dioxygenase: F8237_09175, F8237_13285.
- cis-2-Chloro-4-carboxymethylenebut-2-en-1,4-olide <=> 2-Chloromaleylacetate. cis-2-Chloro-4-carboxymethylenebut-2-en-1,4-olide + H2O <=> 2-Chloromaleylacetate (R05511, EC 3.1.1.45). Catalysed by carboxymethylenebutenolidase: F8237_22490.
- trans-4-Carboxymethylenebut-2-en-4-olide <=> 2-Maleylacetate. trans-4-Carboxymethylenebut-2-en-4-olide + H2O <=> 2-Maleylacetate (R06838, EC 3.1.1.45). Catalysed by carboxymethylenebutenolidase: F8237_22490.
- Cyanuric acid <=> 1-Carboxybiuret. Cyanuric acid + H2O <=> 1-Carboxybiuret (R12332, EC 3.5.2.15). Catalysed by cyanuric acid amidohydrolase: F8237_09205.
- 1-Carboxybiuret <=> Urea-1,3-dicarboxylate. 1-Carboxybiuret + H2O <=> Urea-1,3-dicarboxylate + Ammonia (R12333, EC 3.5.1.131). Catalysed by 1-carboxybiuret hydrolase: F8237_13180.
- Urea-1-carboxylate <=> CO2. Urea-1-carboxylate + H2O <=> 2 CO2 + 2 Ammonia (R00005, EC 3.5.1.54). Catalysed by allophanate hydrolase: atzF (F8237_13165).
- D-Mannonate <=> 2-Dehydro-3-deoxy-D-gluconate. D-Mannonate <=> 2-Dehydro-3-deoxy-D-gluconate + H2O (R05606, EC 4.2.1.8). Catalysed by mannonate dehydratase: uxuA (F8237_22545).
- Ferulate <=> Feruloyl-CoA. Ferulate + CoA + ATP <=> Feruloyl-CoA + Products of ATP breakdown (R05744, EC 6.2.1.34). Catalysed by trans-feruloyl-CoA synthase: F8237_11175, F8237_13155, F8237_13475, F8237_19630.
- N-Cyclohexylformamide <=> Cyclohexyl isocyanide. N-Cyclohexylformamide <=> Cyclohexyl isocyanide + H2O (R05771, EC 4.2.1.103). Catalysed by cyclohexyl-isocyanide hydratase: F8237_00370.
- (R)-Limonene <=> Limonene-1,2-epoxide. (R)-Limonene + NADH + Oxygen + H+ <=> Limonene-1,2-epoxide + NAD+ + H2O (R06398, EC 1.14.13.107). Catalysed by limonene 1,2-monooxygenase: F8237_13860.
- 2,5-Dichloro-carboxymethylenebut-2-en-4-olide <=> 2,5-Dichloro-4-oxohex-2-enedioate. 2,5-Dichloro-carboxymethylenebut-2-en-4-olide + H2O <=> 2,5-Dichloro-4-oxohex-2-enedioate (R06835, EC 3.1.1.45). Catalysed by carboxymethylenebutenolidase: F8237_22490.
- 2,5-Dichloro-4-oxohex-2-enedioate <=> 2-Chloro-3-oxoadipate. 2,5-Dichloro-4-oxohex-2-enedioate + 2 NADH + 2 H+ <=> 2-Chloro-3-oxoadipate + Hydrochloric acid + 2 NAD+ (R06848, EC 1.3.1.32). Catalysed by maleylacetate reductase: F8237_03670, F8237_13405, F8237_35240.
- 4'-Hydroxyacetophenone <=> 4-Hydroxyphenyl acetate. 4'-Hydroxyacetophenone + NADPH + H+ + Oxygen <=> 4-Hydroxyphenyl acetate + NADP+ + H2O (R06892, EC 1.14.13.84). Catalysed by 4-hydroxyacetophenone monooxygenase: F8237_04135.
- 1-Hydroxymethylnaphthalene <=> 1-Naphthaldehyde. 1-Hydroxymethylnaphthalene + NAD+ <=> 1-Naphthaldehyde + NADH + H+ (R06917, EC 1.1.1.1). Catalysed by S-(hydroxymethyl)glutathione dehydrogenase / alcohol dehydrogenase: F8237_19340, F8237_25280; alcohol dehydrogenase, propanol-preferring: F8237_01130, F8237_06075, F8237_26105, adhP.
- (2-Naphthyl)methanol <=> 2-Naphthaldehyde. (2-Naphthyl)methanol + NAD+ <=> 2-Naphthaldehyde + NADH + H+ (R06927, EC 1.1.1.1). Catalysed by S-(hydroxymethyl)glutathione dehydrogenase / alcohol dehydrogenase: F8237_19340, F8237_25280; alcohol dehydrogenase, propanol-preferring: F8237_01130, F8237_06075, F8237_26105, adhP.
- Phenylacetonitrile <=> 2-Phenylacetamide. Phenylacetonitrile + H2O <=> 2-Phenylacetamide (R07854, EC 4.2.1.84). Catalysed by nitrile hydratase subunit alpha: nthA; nitrile hydratase subunit beta: nthB.
- 2-Phenylacetamide <=> Phenylacetic acid. 2-Phenylacetamide + H2O <=> Phenylacetic acid + Ammonia (R02540, EC 3.5.1.4). Catalysed by amidase: F8237_03930, F8237_05520, F8237_09210, F8237_17105, F8237_19345, F8237_23065.
- alpha-Oxo-benzeneacetic acid <=> Benzaldehyde. alpha-Oxo-benzeneacetic acid <=> Benzaldehyde + CO2 (R01764, EC 4.1.1.7). Catalysed by benzoylformate decarboxylase: F8237_09025, F8237_10665.
- Bromoxynil <=> 3,5-Dibromo-4-hydroxybenzamide. Bromoxynil + H2O <=> 3,5-Dibromo-4-hydroxybenzamide (R07780, EC 4.2.1.84). Catalysed by nitrile hydratase subunit alpha: nthA; nitrile hydratase subunit beta: nthB.
- Thiobenzamide <=> Thiobenzamide S-oxide. Thiobenzamide + Oxygen + NADPH + H+ <=> Thiobenzamide S-oxide + NADP+ + H2O (R07836, EC 1.14.13.-). Catalysed by monooxygenase: F8237_26605.
- Thiobenzamide S-oxide <=> Thiobenzamide S,S-dioxide. Thiobenzamide S-oxide + NADPH + H+ + Oxygen <=> Thiobenzamide S,S-dioxide + NADP+ + H2O (R07837, EC 1.14.13.-). Catalysed by monooxygenase: F8237_26605.
- Benzonitrile <=> Benzamide. Benzonitrile + H2O <=> Benzamide (R05596, EC 4.2.1.84). Catalysed by nitrile hydratase subunit alpha: nthA; nitrile hydratase subunit beta: nthB.
- Benzamide <=> Benzoate. Benzamide + H2O <=> Benzoate + Ammonia (R05590, EC 3.5.1.4). Catalysed by amidase: F8237_03930, F8237_05520, F8237_09210, F8237_17105, F8237_19345, F8237_23065.
- Trinitrotoluene <=> 4-Hydroxylamino-2,6-dinitrotoluene. Trinitrotoluene + 2 NADPH + 2 H+ <=> 4-Hydroxylamino-2,6-dinitrotoluene + 2 NADP+ + H2O (R08014, EC 1.-.-.-). Catalysed by N-ethylmaleimide reductase: F8237_07710, F8237_10675.
- Trinitrotoluene <=> 4-Hydroxylamino-2,6-dinitrotoluene. Trinitrotoluene + 2 NADH + 2 H+ <=> 4-Hydroxylamino-2,6-dinitrotoluene + 2 NAD+ + H2O (R08017, EC 1.-.-.-). Catalysed by N-ethylmaleimide reductase: F8237_07710, F8237_10675.
- Trinitrotoluene <=> 2-Hydroxylamino-4,6-dinitrotoluene. Trinitrotoluene + 2 NADH + 2 H+ <=> 2-Hydroxylamino-4,6-dinitrotoluene + 2 NAD+ + H2O (R08042, EC 1.-.-.-). Catalysed by N-ethylmaleimide reductase: F8237_07710, F8237_10675.
- Citronellyl-CoA <=> Geranoyl-CoA. Citronellyl-CoA + Acceptor <=> Geranoyl-CoA + Reduced acceptor (R08089, EC 1.3.99.-). Catalysed by citronellyl-CoA dehydrogenase: F8237_13465.
- 2-Fluorobenzoate <=> 2-Fluorocyclohexadiene-cis,cis-1,2-diol-1-carboxylate. 2-Fluorobenzoate + NADH + H+ + Oxygen <=> 2-Fluorocyclohexadiene-cis,cis-1,2-diol-1-carboxylate + NAD+ (R08100, EC 1.14.12.10). Catalysed by benzoate/toluate 1,2-dioxygenase subunit alpha: F8237_17735; benzoate/toluate 1,2-dioxygenase subunit beta: benB; benzoate/toluate 1,2-dioxygenase reductase component: F8237_17745.
- 2-Fluorobenzoate <=> 6-Fluorocyclohexadiene-cis,cis-1,2-diol-1-carboxylate. 2-Fluorobenzoate + NADH + H+ + Oxygen <=> 6-Fluorocyclohexadiene-cis,cis-1,2-diol-1-carboxylate + NAD+ (R08101, EC 1.14.12.10). Catalysed by benzoate/toluate 1,2-dioxygenase subunit alpha: F8237_17735; benzoate/toluate 1,2-dioxygenase subunit beta: benB; benzoate/toluate 1,2-dioxygenase reductase component: F8237_17745.
- 3-Fluorocatechol <=> 2-Fluoro-cis,cis-muconate. 3-Fluorocatechol + Oxygen <=> 2-Fluoro-cis,cis-muconate (R08114, EC 1.13.11.1). Catalysed by catechol 1,2-dioxygenase: F8237_17730.
- 5-Fluoromuconolactone <=> 2-Maleylacetate. 5-Fluoromuconolactone + H2O <=> 2-Maleylacetate + Hydrofluoric acid (R08120, EC 3.1.1.45). Catalysed by carboxymethylenebutenolidase: F8237_22490.
- 4-Fluorocatechol <=> 3-Fluoro-cis,cis-muconate. 4-Fluorocatechol + Oxygen <=> 3-Fluoro-cis,cis-muconate (R08115, EC 1.13.11.1). Catalysed by catechol 1,2-dioxygenase: F8237_17730.
- 3-Fluoro-cis,cis-muconate <=> 4-Fluoromuconolactone (R08116, EC 5.5.1.1). Catalysed by muconate cycloisomerase: F8237_12550, F8237_17720.
- 4-Fluoromuconolactone <=> 2-Maleylacetate. 4-Fluoromuconolactone + H2O <=> 2-Maleylacetate + Hydrofluoric acid (R08121, EC 3.1.1.45). Catalysed by carboxymethylenebutenolidase: F8237_22490.
- 3-Fluorobenzoate <=> 3-Fluorocyclohexadiene-cis,cis-1,2-diol-1-carboxylate. 3-Fluorobenzoate + NADH + Oxygen + H+ <=> 3-Fluorocyclohexadiene-cis,cis-1,2-diol-1-carboxylate + NAD+ (R08108, EC 1.14.12.10). Catalysed by benzoate/toluate 1,2-dioxygenase subunit alpha: F8237_17735; benzoate/toluate 1,2-dioxygenase subunit beta: benB; benzoate/toluate 1,2-dioxygenase reductase component: F8237_17745.
- 3-Fluorocyclohexadiene-cis,cis-1,2-diol-1-carboxylate <=> 3-Fluorocatechol. 3-Fluorocyclohexadiene-cis,cis-1,2-diol-1-carboxylate + NAD+ <=> 3-Fluorocatechol + NADH + CO2 + H+ (R08111, EC 1.3.1.25). Catalysed by dihydroxycyclohexadiene carboxylate dehydrogenase: F8237_17750.
- 3-Fluorobenzoate <=> 5-Fluorocyclohexadiene-cis,cis-1,2-diol-1-carboxylate. 3-Fluorobenzoate + NADH + H+ + Oxygen <=> 5-Fluorocyclohexadiene-cis,cis-1,2-diol-1-carboxylate + NAD+ (R08109, EC 1.14.12.10). Catalysed by benzoate/toluate 1,2-dioxygenase subunit alpha: F8237_17735; benzoate/toluate 1,2-dioxygenase subunit beta: benB; benzoate/toluate 1,2-dioxygenase reductase component: F8237_17745.
- 5-Fluorocyclohexadiene-cis,cis-1,2-diol-1-carboxylate <=> 4-Fluorocatechol. 5-Fluorocyclohexadiene-cis,cis-1,2-diol-1-carboxylate + NAD+ <=> 4-Fluorocatechol + NADH + CO2 + H+ (R08112, EC 1.3.1.25). Catalysed by dihydroxycyclohexadiene carboxylate dehydrogenase: F8237_17750.
- 4-Fluorobenzoate <=> 4-Fluorocyclohexadiene-cis,cis-1,2-diol-1-carboxylate. 4-Fluorobenzoate + NADH + H+ + Oxygen <=> 4-Fluorocyclohexadiene-cis,cis-1,2-diol-1-carboxylate + NAD+ (R08110, EC 1.14.12.10). Catalysed by benzoate/toluate 1,2-dioxygenase subunit alpha: F8237_17735; benzoate/toluate 1,2-dioxygenase subunit beta: benB; benzoate/toluate 1,2-dioxygenase reductase component: F8237_17745.
- 4-Fluorocyclohexadiene-cis,cis-1,2-diol-1-carboxylate <=> 4-Fluorocatechol. 4-Fluorocyclohexadiene-cis,cis-1,2-diol-1-carboxylate + NAD+ <=> 4-Fluorocatechol + NADH + CO2 + H+ (R08113, EC 1.3.1.25). Catalysed by dihydroxycyclohexadiene carboxylate dehydrogenase: F8237_17750.
- L-Fucose <=> L-Fucono-1,5-lactone. L-Fucose + NAD+ <=> L-Fucono-1,5-lactone + NADH + H+ (R08926, EC 1.1.1.122). Catalysed by D-threo-aldose 1-dehydrogenase: F8237_12810.
- L-Fucono-1,5-lactone <=> L-Fuconate. L-Fucono-1,5-lactone + H2O <=> L-Fuconate (R10689, EC 3.1.1.120). Catalysed by L-fucono-1,5-lactonase: F8237_12805.
- 2-Dehydro-3-deoxy-L-fuconate <=> 2,4-Diketo-3-deoxy-L-fuconate. 2-Dehydro-3-deoxy-L-fuconate + NAD+ <=> 2,4-Diketo-3-deoxy-L-fuconate + NADH + H+ (R10690, EC 1.1.1.434). Catalysed by 2-dehydro-3-deoxy-L-fuconate 4-dehydrogenase: F8237_02250.
- Tetrachlorocatechol <=> Tetrachloro-cis,cis-muconate. Tetrachlorocatechol + Oxygen <=> Tetrachloro-cis,cis-muconate (R09134, EC 1.13.11.1). Catalysed by catechol 1,2-dioxygenase: F8237_17730.
- 2,3,5-Trichlorodienelactone <=> 2,3,5-Trichloromaleylacetate. 2,3,5-Trichlorodienelactone + H2O <=> 2,3,5-Trichloromaleylacetate (R09136, EC 3.1.1.45). Catalysed by carboxymethylenebutenolidase: F8237_22490.
- 2,3,5-Trichloromaleylacetate <=> 2,4-Dichloro-3-oxoadipate. 2,3,5-Trichloromaleylacetate + 2 NADH + 2 H+ <=> 2,4-Dichloro-3-oxoadipate + 2 NAD+ + Hydrochloric acid (R09137, EC 1.3.1.32). Catalysed by maleylacetate reductase: F8237_03670, F8237_13405, F8237_35240.
- 2,3,5-Trichloromaleylacetate <=> 2,4-Dichloro-3-oxoadipate. 2,3,5-Trichloromaleylacetate + 2 NADPH + 2 H+ <=> 2,4-Dichloro-3-oxoadipate + 2 NADP+ + Hydrochloric acid (R09138, EC 1.3.1.32). Catalysed by maleylacetate reductase: F8237_03670, F8237_13405, F8237_35240.
- 3-Chloro-2-methyldienelactone <=> 3-Chloro-2-methylmaleylacetate. 3-Chloro-2-methyldienelactone + H2O <=> 3-Chloro-2-methylmaleylacetate (R09220, EC 3.1.1.45). Catalysed by carboxymethylenebutenolidase: F8237_22490.
- 2-Chloro-5-methyl-cis-dienelactone <=> 2-Chloro-5-methylmaleylacetate. 2-Chloro-5-methyl-cis-dienelactone + H2O <=> 2-Chloro-5-methylmaleylacetate (R09222, EC 3.1.1.45). Catalysed by carboxymethylenebutenolidase: F8237_22490.
- 2-Chloro-5-methylmaleylacetate <=> 5-Methylmaleylacetate. 2-Chloro-5-methylmaleylacetate + NADH + H+ <=> 5-Methylmaleylacetate + NAD+ + Hydrochloric acid (R09223, EC 1.3.1.32). Catalysed by maleylacetate reductase: F8237_03670, F8237_13405, F8237_35240.
- 5-Methylmaleylacetate <=> 2-Methyl-3-oxoadipate. 5-Methylmaleylacetate + NADH + H+ <=> 2-Methyl-3-oxoadipate + NAD+ (R09224, EC 1.3.1.32). Catalysed by maleylacetate reductase: F8237_03670, F8237_13405, F8237_35240.
- (S)-Limonene <=> (4S)-Limonene-1,2-epoxide. (S)-Limonene + NADH + H+ + Oxygen <=> (4S)-Limonene-1,2-epoxide + NAD+ + H2O (R09385, EC 1.14.13.107). Catalysed by limonene 1,2-monooxygenase: F8237_13860.
- (S)-Limonene <=> (4S)-Limonene-1,2-epoxide. (S)-Limonene + NADPH + Oxygen + H+ <=> (4S)-Limonene-1,2-epoxide + NADP+ + H2O (R09389, EC 1.14.13.107). Catalysed by limonene 1,2-monooxygenase: F8237_13860.
- (R)-Limonene <=> Limonene-1,2-epoxide. (R)-Limonene + NADPH + Oxygen + H+ <=> Limonene-1,2-epoxide + NADP+ + H2O (R09393, EC 1.14.13.107). Catalysed by limonene 1,2-monooxygenase: F8237_13860.
- Methanesulfonic acid <=> Sulfite. Methanesulfonic acid + Reduced FMN + Oxygen <=> FMN + Sulfite + H2O + Formaldehyde (R10206, EC 1.14.14.34, 1.14.14.5). Catalysed by alkanesulfonate monooxygenase: F8237_08595, ssuD (F8237_21305).
- Furfural <=> 2-Furoate. Furfural + H2O + Oxygen <=> 2-Furoate + Hydrogen peroxide (R10212). Catalysed by 5-(hydroxymethyl)furfural/furfural oxidase: F8237_22615.
- 5-Hydroxymethyl-2-furaldehyde <=> 2,5-Furandicarboxylate. 5-Hydroxymethyl-2-furaldehyde + 3 Oxygen + 2 H2O <=> 2,5-Furandicarboxylate + 3 Hydrogen peroxide (R10858, EC 1.1.3.47). Catalysed by 5-(hydroxymethyl)furfural/furfural oxidase: F8237_22615.
- 3,24-Dioxocholest-4-en-26-oyl-CoA <=> 3-Oxochol-4-en-24-oyl-CoA. 3,24-Dioxocholest-4-en-26-oyl-CoA + CoA <=> 3-Oxochol-4-en-24-oyl-CoA + Propanoyl-CoA (R13467, EC 2.3.1.16). Catalysed by acetyl-CoA acyltransferase: F8237_09635, F8237_11195, F8237_35130.
- 3,22-Dioxochol-4-en-24-oyl-CoA <=> 3-Oxopregnene-20-carboxyl-CoA. 3,22-Dioxochol-4-en-24-oyl-CoA + CoA <=> 3-Oxopregnene-20-carboxyl-CoA + Acetyl-CoA (R13471, EC 2.3.1.16). Catalysed by acetyl-CoA acyltransferase: F8237_09635, F8237_11195, F8237_35130.
- 3-[(3aS,4S,5R,7aS)-5-Hydroxy-7a-methyl-1-oxooctahydro-1H-inden-4-yl]-3-oxopropanoyl-CoA <=> (3aS,4S,5R,7aS)-5-Hydroxy-7a-methyl-1-oxooctahydro-1H-indene-4-carboxyl-CoA + Acetyl-CoA. 3-[(3aS,4S,5R,7aS)-5-Hydroxy-7a-methyl-1-oxooctahydro-1H-inden-4-yl]-3-oxopropanoyl-CoA + CoA <=> (3aS,4S,5R,7aS)-5-Hydroxy-7a-methyl-1-oxooctahydro-1H-indene-4-carboxyl-CoA + Acetyl-CoA (R13479, EC 2.3.1.16). Catalysed by acetyl-CoA acyltransferase: F8237_09635, F8237_11195, F8237_35130.
- 9-Carboxy-6-methyl-3,7-dioxononanoyl-CoA <=> 7-Carboxy-4-methyl-5-oxoheptanoyl-CoA. 9-Carboxy-6-methyl-3,7-dioxononanoyl-CoA + CoA <=> 7-Carboxy-4-methyl-5-oxoheptanoyl-CoA + Acetyl-CoA (R13483, EC 2.3.1.16). Catalysed by acetyl-CoA acyltransferase: F8237_09635, F8237_11195, F8237_35130.
- Triuret <=> 1-Carboxybiuret. Triuret + H2O <=> 1-Carboxybiuret + Ammonia (R13636, EC 3.5.2.-). Catalysed by triuret hydrolase: F8237_06320.

[Other genes on the map]
- F8237_16895: CoA transferase [K01796; EC 5.1.99.4]
- F8237_26880: fucose-binding protein [K02431; EC 5.1.3.29]
- F8237_26935: (2Fe-2S)-binding protein [K04755]
- F8237_17620: cupin domain-containing protein [K26933; EC 4.2.99.25]
- F8237_09140: enoyl-CoA hydratase [K28232; EC 4.2.1.-]

[Modules complete in this genome]
- Pentose phosphate pathway (Pentose phosphate cycle) (M00004)
- Pentose phosphate pathway, oxidative phase, glucose-6P => ribulose-5P (M00006)
- Pentose phosphate pathway, non-oxidative phase, fructose-6P => ribose-5P (M00007)
- Assimilatory sulfate reduction, sulfate => H2S (M00176)
- Denitrification, nitrate => nitrogen (M00529)
- Assimilatory nitrate reduction, nitrate => ammonia (M00531)
- Benzoate degradation, benzoate => catechol / methylbenzoate => methylcatechol (M00551)
- Sulfur oxidation, SOX system, thiosulfate => sulfate (M00595)
- Catechol ortho-cleavage, catechol => 3-oxoadipate (M00568)
- CAM (Crassulacean acid metabolism), dark (M00168)
- Reductive pentose phosphate cycle (Calvin cycle) (M00165)
- CAM (Crassulacean acid metabolism), light (M00169)
